One subsystem of AGORA2 Salmonella enterica subsp enterica serovar Agona str 58 E 08, a genome-scale metabolic model of Salmonella enterica subsp enterica serovar Agona str 58 E 08, version 2.01: 3 reactions and 4 genes.

reaction | equation | compartment | EC | gene rule | PMID
Se-Adenosylselenohomocysteine Hydrolase | H2O + Se-Adenosylselenohomocysteine => Adenosine + Selenohomocysteine | cytosol | 3.3.1.1 | WP_001007164.1 | -
Selenophosphate Synthase | ATP + H2O + Selenide => AMP + phosphate + Selenophosphate | cytosol | 2.7.9.3 | SA58_RS21510 or WP_000434528.1 | -
selenocysteine synthase | Selenophosphate + L-Seryl-tRNA(Sec) => H+ + phosphate + L-Selenocysteinyl-tRNA(Sec) | cytosol | 2.9.1.1 | WP_000933973.1 | -

Genes: WP_001007164.1, WP_000933973.1, SA58_RS21510, WP_000434528.1

Subsystem: Selenoamino acid metabolism